ansatrienin biosynthesis in an organism or community that the file does not name
Subsystem of GCA_000020225.1 (dienerlab/2026_strain_course), a genome-scale metabolic model of an organism or community that the file does not name. It holds 6 reactions and 4 genes.

1. alanine racemase (rxn00283_c0), EC 5.1.1.10, 5.1.1.1
   L-Alanine <=> D-Alanine  (cytosol)
   Genes: CP001071_1_1807 or CP001071_1_1861 or CP001071_1_2018 or CP001071_1_2112

2. glutamine racemase (rxn00417_c0), EC 5.1.1.10, 5.1.1.1
   L-Glutamine <=> D-Glutamine  (cytosol)
   Genes: CP001071_1_1807 or CP001071_1_1861 or CP001071_1_2018 or CP001071_1_2112

3. serine racemase (rxn00425_c0), EC 5.1.1.10, 5.1.1.1
   L-Serine <=> D-Serine  (cytosol)
   Genes: CP001071_1_1807 or CP001071_1_1861 or CP001071_1_2018 or CP001071_1_2112

4. ornithine racemase (rxn00472_c0), EC 5.1.1.10, 5.1.1.1
   Ornithine <=> D-Ornithine  (cytosol)
   Genes: CP001071_1_1807 or CP001071_1_1861 or CP001071_1_2018 or CP001071_1_2112

5. 2-Amino-3-mercaptopropionic acid racemase (rxn00652_c0), EC 5.1.1.10, 5.1.1.1
   L-Cysteine <=> D-Cysteine  (cytosol)
   Genes: CP001071_1_1807 or CP001071_1_1861 or CP001071_1_2018 or CP001071_1_2112

6. amino-acid racemase (rxn05955_c0), EC 5.1.1.10, 5.1.1.1
   L-Amino acid <=> D-Amino acid  (cytosol)
   Genes: CP001071_1_1807 or CP001071_1_1861 or CP001071_1_2018 or CP001071_1_2112